One subsystem of KBase model GCF_000304735.1, a genome-scale metabolic model of Borreliella afzelii HLJ01: 3 reactions.
The model file names no subsystems; reactions are grouped by the subsystem or pathway that their identifiers have in BiGG, VMH, KEGG or MetaCyc, so a group may be only a fragment of its pathway.

1. 4-hydroxybenzoate carboxy-lyase (phenol-forming), EC 4.1.1.61
   H+ + 4-Hydroxybenzoate -> CO2 + Phenol  (cytosol)
   KEGG R01238

2. Anthranilate,NADPH:oxygen oxidoreductase (1,2-hydroxylating, deaminating, decarboxylating), EC 1.14.12.1
   NADP + CO2 + NH3 + Catechol -> NADPH + O2 + 3 H+ + Anthranilate  (cytosol)
   KEGG R00825

3. (S)-2-Hydroxy-2-(4-hydroxyphenyl)acetate:oxygen 1-oxidoreductase, EC 1.1.3.19
   CO2 + H2O2 + p-Hydroxybenzaldehyde -> O2 + H+ + (S)-4-Hydroxymandelate  (cytosol)
   KEGG R02673

Subsystem: Aminobenzoate degradation